Cardiolipin Biosynthesis CL(18:0/18:0/18:1(11Z)/18:0) (SMP0093501, PW094522)

Organism: Rattus norvegicus
Category: Metabolic

Summary:
Cardiolipin (CL) is an important component of the inner mitochondrial membrane where it constitutes about 20% of the total lipid composition. It is essential for the optimal function of numerous enzymes that are involved in mitochondrial energy metabolism (Wikipedia). Cardiolipin biosynthesis occurs mainly in the mitochondria, but there also exists an alternative synthesis route for CDP-diacylglycerol that takes place in the endoplasmic reticulum. This second route may supplement this pathway. All membrane-localized enzymes are coloured dark green in the image. First, dihydroxyacetone phosphate (or glycerone phosphate) from glycolysis is used by the cytosolic enzyme glycerol-3-phosphate dehydrogenase [NAD(+)] to synthesize sn-glycerol 3-phosphate. Second, the mitochondrial outer membrane enzyme glycerol-3-phosphate acyltransferase esterifies an acyl-group to the sn-1 position of sn-glycerol 3-phosphate to form 1-acyl-sn-glycerol 3-phosphate (lysophosphatidic acid or LPA). Third, the enzyme 1-acyl-sn-glycerol-3-phosphate acyltransferase converts LPA into phosphatidic acid (PA or 1,2-diacyl-sn-glycerol 3-phosphate) by esterifying an acyl-group to the sn-2 position of the glycerol backbone. PA is then transferred to the inner mitochondrial membrane to continue cardiolipin synthesis. Fourth, magnesium-dependent phosphatidate cytidylyltransferase catalyzes the conversion of PA into CDP-diacylglycerol. Fifth, CDP-diacylglycerol--glycerol-3-phosphate 3-phosphatidyltransferase synthesizes phosphatidylglycerophosphate (PGP). Sixth, phosphatidylglycerophosphatase and protein-tyrosine phosphatase dephosphorylates PGP to form phosphatidylglycerol (PG). Last, cardiolipin synthase catalyzes the synthesis of cardiolipin by transferring a phosphatidyl group from a second CDP-diacylglycerol to PG. It requires a divalent metal cation cofactor.

Proteins:
Phosphatidate cytidylyltransferase (Cds2, G3V8W2); Phosphatidylglycerophosphatase and protein-tyrosine phosphatase 1 (Ptpmt1, G3V7B6); CDP-diacylglycerol--glycerol-3-phosphate 3-phosphatidyltransferase (Pgs1, D4A5W8); Cardiolipin synthase (CMP-forming) (Crls1, Q5U2V5); Glycerol-3-phosphate dehydrogenase [NAD(+)] (Gpd1l, D3ZAP9); Glycerol-3-phosphate acyltransferase 2, mitochondrial (Gpat2, D3ZI76); 1-acylglycerol-3-phosphate O-acyltransferase 1

Metabolites:
CDP-DG(18:0/18:0); CDP-DG(18:1(11Z)/18:0); CL(18:0/18:0/18:1(11Z)/18:0); Coenzyme A; Cytidine monophosphate; Cytidine triphosphate; Dihydroxyacetone phosphate; Glycerol 3-phosphate; Hydrogen Ion; LPA(18:0/0:0); NAD; NADH; PA(18:0/18:0); PG(18:0/18:0); PGP(18:0/18:0); Phosphate; Pyrophosphate; Stearoyl-CoA; Water

Steps:
1. NADH + Dihydroxyacetone phosphate + Hydrogen Ion => NAD + Glycerol 3-phosphate; enzyme: Glycerol-3-phosphate dehydrogenase [NAD(+)], cytoplasmic (Gpd1l)
2. Stearoyl-CoA + Glycerol 3-phosphate => Coenzyme A + LPA(18:0/0:0); enzyme: Glycerol-3-phosphate acyltransferase 2, mitochondrial (Gpat2)
3. Stearoyl-CoA + LPA(18:0/0:0) => Coenzyme A + PA(18:0/18:0); enzyme: 1-acylglycerol-3-phosphate O-acyltransferase 1
4. Transport: PA(18:0/18:0) [Mitochondrial Outer Membrane] => PA(18:0/18:0) [Mitochondrial Inner Membrane]
5. Cytidine triphosphate + PA(18:0/18:0) => Pyrophosphate + CDP-DG(18:0/18:0); enzyme: Phosphatidate cytidylyltransferase (Cds2); EC 2.7.7.41
6. CDP-DG(18:0/18:0) + Glycerol 3-phosphate => Cytidine monophosphate + PGP(18:0/18:0); enzyme: CDP-diacylglycerol--glycerol-3-phosphate 3-phosphatidyltransferase (Pgs1); EC 2.7.8.5
7. Water + PGP(18:0/18:0) => PG(18:0/18:0) + Phosphate; enzyme: Phosphatidylglycerophosphatase and protein-tyrosine phosphatase 1 (Ptpmt1)
8. PG(18:0/18:0) + CDP-DG(18:1(11Z)/18:0) => Cytidine monophosphate + CL(18:0/18:0/18:1(11Z)/18:0); enzyme: Cardiolipin synthase (CMP-forming) (Crls1)

Linked pathways:
Glycolysis via Dihydroxyacetone phosphate